One subsystem of model_synecho (BioSystemsUM/biomeneco), a genome-scale metabolic model of an organism or community that the file does not name: 7 reactions and 4 genes.

reaction | equation | compartment | EC | gene rule | PMID
L-Gulonate + NADP+ <=> D-Glucuronate + NADPH + H+ | NADP+ + L-Gulonate <-> D-Glucuronate + NADPH + H+ | cytoplasmic | 1.1.1.2, 1.1.1.19 | WP_010874320.1 or WP_020862295.1 | -
2 H+ + 2 Monodehydroascorbate => Dehydroascorbate + Ascorbate | 2 H+ + 2 Monodehydroascorbate -> Ascorbate + Dehydroascorbate | cytoplasmic | 1.11.1.11 | - | -
Ascorbate + 2 Ferricytochrome c => Dehydroascorbate + 2 Ferrocytochrome c + 2 H+ | Ascorbate + 2 Ferricytochrome c -> 2 Ferrocytochrome c + Dehydroascorbate + 2 H+ | cytoplasmic | 1.3.2.3 | - | -
Ascorbate <=> L-xylo-Hexulonolactone | Ascorbate + H+ <-> L-xylo-Hexulonolactone | cytoplasmic | 1.1.3.8 | - | -
2 H2O + NAD+ + D-Glucuronolactone => NADH + 3 H+ + D-Glucarate | D-Glucuronolactone + NAD+ + 2 H2O -> NADH + D-Glucarate + 3 H+ | cytoplasmic | 1.2.1.3 | WP_010873792.1 | -
H2O + 2 NAD+ + UDP-glucose <=> 2 NADH + 3 H+ + UDP-glucuronate | 2 NAD+ + H2O + UDP-glucose <-> UDP-glucuronate + 2 NADH + 3 H+ | cytoplasmic | 1.1.1.22 | WP_010871479.1 | -
H2O + NADP+ + 2,5-Dioxopentanoate <=> NADPH + 2-Oxoglutarate + 2 H+ | NADP+ + 2,5-Dioxopentanoate + H2O <-> NADPH + 2-Oxoglutarate + 2 H+ | cytoplasmic | 1.2.1.26, 1.2.1.3 | WP_010873792.1 | -

Subsystem: Ascorbate and aldarate metabolism